Ubiquinone synthesis in Homo sapiens
Subsystem of ecModel_batch (SysBioChalmers/EnzymeConstrained_humanModels), a genome-scale metabolic model of Homo sapiens. It holds 10 reactions and 3 genes.

1. 3- (4-Hydroxyphenyl-)Lactate Formation, EC 1.1.1.222, 1.1.1.237
   4-hydroxyphenylpyruvate + H+ + NADH -> NAD+ + 4-hydroxyphenyllactate  (mitochondria)

2. 4-Hydroxycinnamate Formation, EC 4.2.1.-
   4-hydroxyphenyllactate -> H2O + 4-coumarate  (mitochondria)

3. P-Coumaroyl Coenzyme A Formation, EC 6.2.1.12
   ATP + CoA + 4-coumarate -> AMP + PPi + 4-coumaroyl-CoA  (mitochondria)

4. 4-Hydroxybenzoyl Coenzyme A Formation
   CoA + H2O + NAD+ + 4-coumaroyl-CoA -> acetyl-CoA + H+ + NADH + 4-hydroxybenzoyl-CoA  (mitochondria)

5. 4-Hydroxybenzoate Formation, EC 3.1.2.23
   H2O + 4-hydroxybenzoyl-CoA -> 4-hydroxybenzoate + CoA + H+  (mitochondria)

6. Hydroxylation of 3-Decaprenyl-4-Hydroxybenzoate (NADH)
   3-decaprenyl-4-hydroxybenzoate + H+ + NADH + O2 -> 3,4-dihydroxy-5-all-trans-decaprenylbenzoate + H2O + NAD+  (mitochondria)

7. Ubiquinone Biosynthesis Monooxgenase Coq6 (No1)
   2-methoxy-6-(all-trans-decaprenyl)phenol [mitochondria] + O2 [mitochondria] + 1.7147e-05 prot_Q9Y2Z9 [extracellular] -> H2O [mitochondria] + 2-Decaprenyl-6-Methoxy-1,4-Benzoquinone [mitochondria]
   Genes: COQ6

8. Ubiquinone Biosynthesis Methyltransferase Coq5
   SAM + 2-Decaprenyl-6-Methoxy-1,4-Benzoquinone -> H+ + SAH + 2-Decaprenyl-6-Methoxy-3-Methyl-1,4-Benzoquinone  (mitochondria)

9. Ubiquinone Biosynthesis Coq7 (No1)
   H+ [mitochondria] + NADPH [mitochondria] + O2 [mitochondria] + 2-Decaprenyl-6-Methoxy-3-Methyl-1,4-Benzoquinone [mitochondria] + 1.177e-05 prot_Q99807 [extracellular] -> H2O [mitochondria] + NADP+ [mitochondria] + 2-Decaprenyl-5-Hydroxy-6-Methoxy-3-Methyl-1,4-Benzoquinone [mitochondria]
   Genes: COQ7

10. Methyltransferase Coq3 (No1)
   SAM [mitochondria] + 2-Decaprenyl-5-Hydroxy-6-Methoxy-3-Methyl-1,4-Benzoquinone [mitochondria] + 3.1566e-06 prot_Q9NZJ6 [extracellular] -> H+ [mitochondria] + SAH [mitochondria] + ubiquinone [mitochondria]
   Genes: COQ3

Genes: COQ3, COQ6, COQ7